Glyoxylate and dicarboxylate metabolism in Porphyromonadaceae nov ERR2221365
Subsystem of AGORA2 Porphyromonadaceae nov ERR2221365, a genome-scale metabolic model of Porphyromonadaceae nov ERR2221365, version 2.01. It holds 3 reactions and 4 genes.
Reactions are grouped by the subsystem they have in other AGORA2 strains.

1. Glyoxylate Oxidase
   glyoxylate + Water + Nicotinamide adenine dinucleotide => 2 proton + Nicotinamide adenine dinucleotide - reduced + oxalate(2-)  (cytoplasm)
   Genes: ERR2221365.contigs.RAST.CDS.51
   MetaNetX MNXR100304

2. lacaldehyde reductase (S-propane-1,2-diol forming), EC 1.1.1.77
   proton + (S)-lactaldehyde + Nicotinamide adenine dinucleotide - reduced <=> (S)-propane-1,2-diol + Nicotinamide adenine dinucleotide  (cytoplasm)
   Genes: ERR2221365.contigs.RAST.CDS.2893
   Rhea 15936; KEGG R02258; MetaNetX MNXR95714

3. Phosphoglycolate Phosphatase, EC 3.1.3.18
   2-phosphonatoglycolate(3-) + Water => glycolate + hydrogenphosphate  (cytoplasm)
   Genes: ERR2221365.contigs.RAST.CDS.1329 or ERR2221365.contigs.RAST.CDS.1295
   MetaNetX MNXR4193